Lipopolysaccharide biosynthesis in Porphyromonas gingivalis A7A1-28
Subsystem of 1403338.3 (emmamglass/PATHGENN), a genome-scale metabolic model of Porphyromonas gingivalis A7A1-28. It holds 14 reactions and 15 genes.
The model file names no subsystems; reactions are grouped by the subsystem or pathway that their identifiers have in BiGG, VMH, KEGG or MetaCyc, so a group may be only a fragment of its pathway.
The model names genes by KEGG entries, such as pgt:PGTDC60_0559. These are probably homologs, not this organism's own genes.

1. 2-Dehydro-3-deoxy-D-octonate-8-phosphate, EC 2.5.1.55, 4.1.2.16
   D-Arabinose5-phosphate + H2O + Phosphoenolpyruvate → 3-Deoxy-D-manno-octulosonate8-phosphate + Phosphate  (cytosol)
   Genes: pgt:PGTDC60_0559

2. 3-Deoxy-Manno-Octulosonate-8-Phosphatase, EC 3.1.3.45
   H2O + 3-Deoxy-D-manno-octulosonate8-phosphate → KDO + Phosphate  (cytosol)
   Genes: pgn:PGN_0696

3. CTP:3-deoxy-D-manno-octulosonate cytidylyltransferase, EC 2.7.7.38
   CTP + KDO → CMP-KDO + PPi + H+  (cytosol)
   Genes: lyj:FKV23_08795 or pgi:PG_1815

4. Cmp-3-Deoxy-D-Manno-Oct-2-Ulosonate:(Kdo)-Lipid Iva 3-Deoxy-D-Manno-Oct-2-Ulosonate Transferase, EC 2.4.99.13
   CMP-KDO + KDO-lipid IV(A) ⇌ kdo2-lipid iva + CMP + H+  (cytosol)
   Genes: pgn:PGN_0544

5. LAUROYLACYLTRAN-RXN, EC 2.3.1.-, 2.3.1.241
   kdo2-lipid iva + Dodecanoyl-ACP ⇌ Lauroyl-KDO2-lipid IV(A) + ACP  (cytosol)
   Genes: pgi:PG_2222

6. Endotoxin Synthesis (myristoyl transferase), EC 2.3.1.-
   kdo2-lipid a + ACP ⇌ Lauroyl-KDO2-lipid IV(A) + Myristoyl-ACP  (cytosol)
   Genes: btrh:F543_17070

7. (R)-3-Hydroxytetradecanoly-[Acyl-Carrier-Protein]:Udp-N-Acetyl-Glucosamine 3-O-(3-Hydroxytetradecanoyl)Transferase, EC 2.3.1.129
   HMA + UDP-N-acetylglucosamine + H+ ⇌ UDP-3-O-(beta-hydroxymyristoyl)-N-acetylglucosamine + ACP  (cytosol)
   Genes: pgn:PGN_2018

8. LpxC deacetylase, EC 3.5.1.108
   H2O + UDP-3-O-(beta-hydroxymyristoyl)-N-acetylglucosamine ⇌ UDP-3-O-(beta-hydroxymyristoyl)-D-glucosamine + Acetate  (cytosol)
   Genes: pgt:PGTDC60_0351

9. (3R)-3-Hydroxymyristoyl-[Acyl-Carrier Protein]:Udp-3-O-[(3R)-3-Hydroxymyristoyl]-Alpha-D-Glucosamine N-Acetyltransferase, EC 2.3.1.191
   UDP-2,3-bis(3-hydroxytetradecanoyl)glucosamine + ACP ⇌ UDP-3-O-(beta-hydroxymyristoyl)-D-glucosamine + HMA  (cytosol)
   Genes: pgn:PGN_2020

10. Cmp-3-Deoxy-D-Manno-Oct-2-Ulosonate:Lipid Iva 3-Deoxy-D-Manno-Oct-2-Ulosonate Transferase, EC 2.4.99.12
   Lipid IV(A) + CMP-KDO ⇌ KDO-lipid IV(A) + CMP + H+  (cytosol)
   Genes: pgn:PGN_0544

11. Atp:(Kdo)-Lipid Iva 3-Deoxy-Alpha-D-Manno-Oct-2-Ulopyranose 4-Phosphotransferase, EC 2.7.1.166
   KDO-lipid IV(A) + ATP ⇌ 4-O-Phospho-alpha-Kdo-(2->6)-lipid IVA + ADP + H+  (cytosol)
   Genes: pace:A6070_05095

12. Udp-2,3-Diacylglucosamine Pyrophosphatase, EC 3.6.1.54
   H2O + UDP-2,3-bis(3-hydroxytetradecanoyl)glucosamine → 2 H+ + UMP + Lipid X  (cytosol)
   Genes: pgi:PG_1778

13. Udp-2,3-Bis(3-Hydroxytetradecanoyl)Glucosamine:2,3-Bis-(3-Hydroxytetradecanoyl)-Alpha-D-Glucosaminyl-1-Phosphate 2,3-Bis(3-Hydroxytetradecanoyl)-Glucosaminyltransferase, EC 2.4.1.182
   Lipid X + UDP-2,3-bis(3-hydroxytetradecanoyl)glucosamine ⇌ Lipid A disaccharide + UDP  (cytosol)
   Genes: bacc:BRDCF_p905 or pgt:PGTDC60_1261

14. Lipid-A 4'-Kinase, EC 2.7.1.130
   Lipid A disaccharide + ATP ⇌ ADP + H+ + Lipid IV(A)  (cytosol)
   Genes: pgn:PGN_0679